One subsystem of AGORA2 Escherichia coli O91 H21 str B2F1, a genome-scale metabolic model of Escherichia coli O91 H21 str B2F1, version 2.01: 12 reactions and 10 genes.

- 3-methyl-2-oxobutanoate + Water + 5,10-Methylenetetrahydrofolate -> 2-Dehydropantoate + 5,6,7,8-Tetrahydrofolate in the cytosol. 3-methyl-2-oxobutanoate hydroxymethyltransferase (EC 2.1.2.11), encoded by 1078030.1.3622.peg. MetaNetX MNXR3626.
- 2-Dehydropantoate + proton + Nicotinamide adenine dinucleotide phosphate - reduced -> Nicotinamide adenine dinucleotide phosphate + (R)-Pantoate in the cytosol. 2-dehydropantoate 2-reductase (EC 1.1.1.169), encoded by 1078030.1.531.peg.
- beta-alanine + ATP + (R)-Pantoate -> AMP + proton + (R)-Pantothenate + Diphosphate in the cytosol. pantothenate synthase (EC 6.3.2.1), encoded by 1078030.1.3623.peg. MetaNetX MNXR4088.
- ATP + (R)-Pantothenate -> D-4-Phosphopantothenate + ADP + proton in the cytosol. Pantothenate Kinase (EC 2.7.1.33), encoded by 1078030.1.1346_7.peg. Rhea 16376; KEGG R03018; MetaNetX MNXR103050.
- D-4-Phosphopantothenate + ATP + L-cysteine -> N-((R)-4-Phosphopantothenoyl)-L-cysteine + AMP + proton + Diphosphate in the cytosol. Phosphopantothenate-Cysteine Ligase (EC 6.3.2.-, 6.3.2.5), encoded by KEO_RS0100490. Rhea 25159; KEGG R04230; MetaNetX MNXR103120.
- N-((R)-4-Phosphopantothenoyl)-L-cysteine + proton -> Carbon dioxide + Pantetheine 4-phosphate in the cytosol. Phosphopantothenoylcysteine Decarboxylase (EC 4.1.1.36), encoded by 1078030.1.99.peg. Rhea 16796; KEGG R03269; MetaNetX MNXR103098.
- ATP + proton + Pantetheine 4-phosphate -> Dephospho-CoA + Diphosphate in the cytosol. Phosphopantetheine Adenylyltransferase (Ec 2.7.7.3), encoded by 1078030.1.94_15.peg. MetaNetX MNXR4514.
- ATP + Dephospho-CoA -> ADP + Coenzyme A + proton in the cytosol. Dephospho Coenzyme A Kinase (EC 2.7.1.24), encoded by 1078030.1.3653_12.peg. Rhea 18248; KEGG R00130; MetaNetX MNXR97762.
- ATP + pantetheine <-> ADP + proton + Pantetheine 4-phosphate in the cytosol. ATP:Pantothenate 4-Phosphotransferase (EC 2.7.1.33), encoded by 1078030.1.1346_7.peg. MetaNetX MNXR5843.
- D-4-Phosphopantothenate + CTP + L-cysteine -> N-((R)-4-Phosphopantothenoyl)-L-cysteine + CMP + proton + Diphosphate in the cytosol. (R)-4-Phosphopantothenate:L-Cysteine Ligase Ec:6.3.2.5, encoded by 1078030.1.99.peg. MetaNetX MNXR4400.
- apoprotein + Coenzyme A -> acyl carrier protein + proton + adenosine 3,5-bismonophosphate(4-) in the cytosol. acyl-carrier protein synthase (EC 2.7.8.7), encoded by KEO_RS0123710. MetaNetX MNXR81542.
- acyl carrier protein + Water -> apoprotein + proton + Pantetheine 4-phosphate in the cytosol. [acyl-carrier-protein] phosphodiesterase (EC 3.1.4.14), encoded by KEO_RS0102585. MetaNetX MNXR81549.

Genes: KEO_RS0123710, KEO_RS0102585, 1078030.1.3653_12.peg, 1078030.1.531.peg, 1078030.1.3622.peg, 1078030.1.3623.peg, 1078030.1.1346_7.peg, 1078030.1.99.peg, KEO_RS0100490, 1078030.1.94_15.peg

Subsystem: CoA synthesis